# Metabolic pathways - Sphingobium phenoxybenzoativorans (part 5 of 8)
KEGG pathway spph01100
Organism: Sphingobium phenoxybenzoativorans (Prokaryotes > Bacteria > Alphaproteobacteria > Sphingobium)
The steps and any description are KEGG's general ones. This genome's genes are matched to them by orthology.
Only part of this genome's gene assignments is listed here.

Thiamine biosynthesis, prokaryotes, AIR (+ DXP/tyrosine) => TMP/TPP (module M00127, partly present)
(4) 1-Deoxy-D-xylulose 5-phosphate + Iminoglycine + Thiocarboxy-[sulfur-carrier protein] <=> 2-[(2R,5Z)-2-Carboxy-4-methylthiazol-5(2H)-ylidene]ethyl phosphate. 1-Deoxy-D-xylulose 5-phosphate + Iminoglycine + Thiocarboxy-[sulfur-carrier protein] <=> 2-[(2R,5Z)-2-Carboxy-4-methylthiazol-5(2H)-ylidene]ethyl phosphate + Sulfur-carrier protein + 2 H2O (R10247, EC 2.8.1.10). Catalysed by thiazole synthase: thiS (KFK14_20070).
(5) 2-[(2R,5Z)-2-Carboxy-4-methylthiazol-5(2H)-ylidene]ethyl phosphate <=> 2-(2-Carboxy-4-methylthiazol-5-yl)ethyl phosphate. Reaction R09977.
(6) New starting compound: Aminoimidazole ribotide <=> 4-Amino-2-methyl-5-(phosphooxymethyl)pyrimidine. Aminoimidazole ribotide + S-Adenosyl-L-methionine <=> 4-Amino-2-methyl-5-(phosphooxymethyl)pyrimidine + 5'-Deoxyadenosine + L-Methionine + Formate + CO (R03472, EC 4.1.99.17). Catalysed by phosphomethylpyrimidine synthase: thiC (KFK14_00365).
(7) 4-Amino-2-methyl-5-(phosphooxymethyl)pyrimidine <=> 4-Amino-5-hydroxymethyl-2-methylpyrimidine diphosphate. ATP + 4-Amino-2-methyl-5-(phosphooxymethyl)pyrimidine <=> ADP + 4-Amino-5-hydroxymethyl-2-methylpyrimidine diphosphate (R04509, EC 2.7.4.7). Catalysed by hydroxymethylpyrimidine/phosphomethylpyrimidine kinase: KFK14_04160.
(8) 4-Amino-5-hydroxymethyl-2-methylpyrimidine diphosphate + 2-(2-Carboxy-4-methylthiazol-5-yl)ethyl phosphate <=> Thiamin monophosphate. 4-Amino-5-hydroxymethyl-2-methylpyrimidine diphosphate + 2-(2-Carboxy-4-methylthiazol-5-yl)ethyl phosphate <=> Thiamin monophosphate + Diphosphate + CO2 (R10712, EC 2.5.1.3). Catalysed by thiamine-phosphate pyrophosphorylase: KFK14_00590, KFK14_12555.
(9) Thiamin monophosphate <=> Thiamin diphosphate. ATP + Thiamin monophosphate <=> ADP + Thiamin diphosphate (R00617, EC 2.7.4.16). Catalysed by thiamine-monophosphate kinase: thiL (KFK14_17100).

Tyrosine degradation, tyrosine => homogentisate (module M00044, partly present)
(1) L-Tyrosine <=> 3-(4-Hydroxyphenyl)pyruvate. L-Tyrosine + 2-Oxoglutarate <=> 3-(4-Hydroxyphenyl)pyruvate + L-Glutamate (R00734, EC 2.6.1.1, 2.6.1.9). Catalysed by aspartate aminotransferase: KFK14_23590; histidinol-phosphate aminotransferase: KFK14_00400, KFK14_01150, KFK14_03130.
(2) 3-(4-Hydroxyphenyl)pyruvate <=> Homogentisate. 3-(4-Hydroxyphenyl)pyruvate + Oxygen <=> Homogentisate + CO2 (R02521, EC 1.13.11.27). Catalysed by 4-hydroxyphenylpyruvate dioxygenase: hppD (KFK14_15195).
(3) Homogentisate <=> 4-Maleylacetoacetate. Homogentisate + Oxygen <=> 4-Maleylacetoacetate (R02519, EC 1.13.11.5). Catalysed by homogentisate 1,2-dioxygenase: hmgA (KFK14_15190).
(4) 4-Maleylacetoacetate <=> 4-Fumarylacetoacetate (R03181, EC 5.2.1.2). Catalysed by maleylacetoacetate isomerase: maiA (KFK14_01895).
(5) 4-Fumarylacetoacetate <=> Acetoacetate + Fumarate. Acetoacetate + Fumarate <=> 4-Fumarylacetoacetate + H2O (R01364, EC 3.7.1.2). Catalysed by fumarylacetoacetase: fahA (KFK14_15185).

Pyridoxal phosphate biosynthesis, erythrose-4P => pyridoxal-P (module M00124, partly present)
(1) D-Erythrose 4-phosphate <=> 4-Phospho-D-erythronate. Reaction R01825.
(2) 4-Phospho-D-erythronate <=> 2-Oxo-3-hydroxy-4-phosphobutanoate. Reaction R04210.
(3) 2-Oxo-3-hydroxy-4-phosphobutanoate <=> O-Phospho-4-hydroxy-L-threonine. O-Phospho-4-hydroxy-L-threonine + 2-Oxoglutarate <=> 2-Oxo-3-hydroxy-4-phosphobutanoate + L-Glutamate (R05085, EC 2.6.1.52). Catalysed by phosphoserine aminotransferase: KFK14_17270.
(4) O-Phospho-4-hydroxy-L-threonine <=> 2-Amino-3-oxo-4-phosphonooxybutyrate. O-Phospho-4-hydroxy-L-threonine + NAD+ <=> 2-Amino-3-oxo-4-phosphonooxybutyrate + NADH + H+ (R05681, EC 1.1.1.262). Catalysed by 4-hydroxythreonine-4-phosphate dehydrogenase: pdxA (KFK14_08665).
(5) 2-Amino-3-oxo-4-phosphonooxybutyrate <=> 3-Amino-2-oxopropyl phosphate. 2-Amino-3-oxo-4-phosphonooxybutyrate <=> 3-Amino-2-oxopropyl phosphate + CO2 (R07406, EC 1.1.1.262). Catalysed by 4-hydroxythreonine-4-phosphate dehydrogenase: pdxA.
(6) 3-Amino-2-oxopropyl phosphate <=> Pyridoxine phosphate. 3-Amino-2-oxopropyl phosphate + 1-Deoxy-D-xylulose 5-phosphate <=> Pyridoxine phosphate + Orthophosphate + 2 H2O (R05838, EC 2.6.99.2). Catalysed by pyridoxine 5-phosphate synthase: KFK14_16755.
(7) Pyridoxine phosphate <=> Pyridoxal phosphate. Pyridoxine phosphate + Oxygen <=> Hydrogen peroxide + Pyridoxal phosphate (R00278, EC 1.4.3.5). Catalysed by pyridoxamine 5'-phosphate oxidase: pdxH (KFK14_16320).

Methylcitrate cycle (module M00982, partly present)
(1) Oxaloacetate + Propanoyl-CoA <=> 2-Methylcitrate. Reaction R00931.
(2) 2-Methylcitrate <=> 2-Methyl-trans-aconitate. Reaction R11263.
(3) 2-Methyl-trans-aconitate <=> (Z)-But-2-ene-1,2,3-tricarboxylate. Reaction R11264.
(4) (Z)-But-2-ene-1,2,3-tricarboxylate <=> (2S,3R)-3-Hydroxybutane-1,2,3-tricarboxylate. (2S,3R)-3-Hydroxybutane-1,2,3-tricarboxylate <=> (Z)-But-2-ene-1,2,3-tricarboxylate + H2O (R04425, EC 4.2.1.99). Catalysed by aconitate hydratase 2 / 2-methylisocitrate dehydratase: KFK14_17525; aconitate hydratase A / 2-methylisocitrate dehydratase: acnA.
(5) (2S,3R)-3-Hydroxybutane-1,2,3-tricarboxylate <=> Succinate. (2S,3R)-3-Hydroxybutane-1,2,3-tricarboxylate <=> Pyruvate + Succinate (R00409, EC 4.1.3.30). Catalysed by isocitrate/methylisocitrate lyase: KFK14_17205.
(6) Succinate <=> Fumarate. Reaction R02164 (KFK14_06365, KFK14_01815, sdhC, sdhD), as in step 8 of module M00009.
(7) Fumarate <=> (S)-Malate. Reaction R01082 (KFK14_17865, fumC), as in step 9 of module M00009.
(8) (S)-Malate <=> Oxaloacetate. Reaction R00342 (mdh), as in step 10 of module M00009.

Assimilatory sulfate reduction, sulfate => H2S (module M00176, partly present)
(1) Sulfate <=> Adenylyl sulfate. ATP + Sulfate <=> Diphosphate + Adenylyl sulfate (R00529, EC 2.7.7.4). Catalysed by bifunctional enzyme CysN/CysC: cysN (KFK14_17985); sulfate adenylyltransferase subunit 2: cysD (KFK14_17980).
(2) Adenylyl sulfate <=> 3'-Phosphoadenylyl sulfate. ATP + Adenylyl sulfate <=> ADP + 3'-Phosphoadenylyl sulfate (R00509, EC 2.7.1.25). Catalysed by bifunctional enzyme CysN/CysC: cysN.
(3) 3'-Phosphoadenylyl sulfate <=> Sulfite. Thioredoxin + 3'-Phosphoadenylyl sulfate <=> Thioredoxin disulfide + Sulfite + Adenosine 3',5'-bisphosphate (R02021, EC 1.8.4.8). Catalysed by phosphoadenosine phosphosulfate reductase: KFK14_14365.
(4) Sulfite <=> Hydrogen sulfide. Hydrogen sulfide + 3 NADP+ + 3 H2O <=> Sulfite + 3 NADPH + 3 H+ (R00858, EC 1.8.1.2). Catalysed by sulfite reductase (NADPH) hemoprotein beta-component: KFK14_14355.

Phenylalanine biosynthesis, chorismate => phenylpyruvate => phenylalanine (module M00024, partly present)
(1) Chorismate <=> Prephenate (R01715, EC 5.4.99.5). Catalysed by chorismate mutase: KFK14_10120.
(2) Prephenate <=> Phenylpyruvate. Prephenate <=> Phenylpyruvate + H2O + CO2 (R01373, EC 4.2.1.51). Catalysed by prephenate dehydratase: KFK14_17320.
(3) Phenylpyruvate <=> L-Phenylalanine. L-Phenylalanine + 2-Oxoglutarate <=> Phenylpyruvate + L-Glutamate (R00694, EC 2.6.1.1, 2.6.1.9). Catalysed by aspartate aminotransferase: KFK14_23590; histidinol-phosphate aminotransferase: KFK14_00400, KFK14_01150, KFK14_03130.

Methionine degradation (module M00035, partly present)
(1) L-Methionine <=> S-Adenosyl-L-methionine. Orthophosphate + Diphosphate + S-Adenosyl-L-methionine <=> ATP + L-Methionine + H2O (R00177, EC 2.5.1.6). Catalysed by S-adenosylmethionine synthetase: metK (KFK14_04305).
(2) S-Adenosyl-L-methionine <=> S-Adenosyl-L-homocysteine. S-Adenosyl-L-methionine + DNA cytosine <=> S-Adenosyl-L-homocysteine + 5-Methylcytosine in DNA (R04858, EC 2.1.1.37). Catalysed by DNA (cytosine-5)-methyltransferase 1: KFK14_21335.
(3) S-Adenosyl-L-homocysteine <=> L-Homocysteine. S-Adenosyl-L-homocysteine + H2O <=> Adenosine + L-Homocysteine (R00192, EC 3.13.2.1). Catalysed by adenosylhomocysteinase: KFK14_11650.
(4) L-Serine + L-Homocysteine <=> L-Cystathionine. Reaction R01290.

CMP-KDO biosynthesis, ribulose-5P => CMP-KDO (module M00063, partly present)
(1) D-Ribulose 5-phosphate <=> D-Arabinose 5-phosphate. D-Arabinose 5-phosphate <=> D-Ribulose 5-phosphate (R01530, EC 5.3.1.13). Catalysed by arabinose-5-phosphate isomerase: KFK14_15080.
(2) D-Arabinose 5-phosphate <=> 3-Deoxy-D-manno-octulosonate 8-phosphate. 3-Deoxy-D-manno-octulosonate 8-phosphate + Orthophosphate <=> Phosphoenolpyruvate + D-Arabinose 5-phosphate + H2O (R03254, EC 2.5.1.55). Catalysed by 2-dehydro-3-deoxyphosphooctonate aldolase (KDO 8-P synthase): kdsA (KFK14_14930).
(3) 3-Deoxy-D-manno-octulosonate 8-phosphate <=> 3-Deoxy-D-manno-octulosonate. Reaction R03350.
(4) 3-Deoxy-D-manno-octulosonate <=> CMP-3-deoxy-D-manno-octulosonate. CTP + 3-Deoxy-D-manno-octulosonate <=> Diphosphate + CMP-3-deoxy-D-manno-octulosonate (R03351, EC 2.7.7.38). Catalysed by 3-deoxy-manno-octulosonate cytidylyltransferase (CMP-KDO synthetase): KFK14_15075.

C1-unit interconversion, prokaryotes (module M00140, partly present)
(1) Tetrahydrofolate <=> 5,10-Methylenetetrahydrofolate. 5,10-Methylenetetrahydrofolate + Glycine + H2O <=> Tetrahydrofolate + L-Serine (R00945, EC 2.1.2.1). Catalysed by glycine hydroxymethyltransferase: KFK14_13310.
(2) 5,10-Methylenetetrahydrofolate <=> 5,10-Methenyltetrahydrofolate. 5,10-Methylenetetrahydrofolate + NADP+ <=> 5,10-Methenyltetrahydrofolate + NADPH (R01220, EC 1.5.1.5). Catalysed by methylenetetrahydrofolate dehydrogenase (NADP+) / methenyltetrahydrofolate cyclohydrolase: folD (KFK14_19820).
(3) 5,10-Methenyltetrahydrofolate <=> 10-Formyltetrahydrofolate. 5,10-Methenyltetrahydrofolate + H2O <=> 10-Formyltetrahydrofolate + H+ (R01655, EC 3.5.4.9). Catalysed by methylenetetrahydrofolate dehydrogenase (NADP+) / methenyltetrahydrofolate cyclohydrolase: folD.
(4) 10-Formyltetrahydrofolate <=> Tetrahydrofolate. Reaction R00943.

Pantothenate biosynthesis, valine/L-aspartate => pantothenate (module M00119, partly present)
(1) L-Valine <=> 3-Methyl-2-oxobutanoic acid. Reaction R01214 (KFK14_04325), as in step 5 of module M00019.
(2) 3-Methyl-2-oxobutanoic acid <=> 2-Dehydropantoate. 5,10-Methylenetetrahydrofolate + 3-Methyl-2-oxobutanoic acid + H2O <=> Tetrahydrofolate + 2-Dehydropantoate (R01226, EC 2.1.2.11). Catalysed by 3-methyl-2-oxobutanoate hydroxymethyltransferase: panB (KFK14_03845).
(3) 2-Dehydropantoate <=> (R)-Pantoate. Reaction R02472.
(4) New starting compound: L-Aspartate <=> beta-Alanine. Reaction R00489.
(5) (R)-Pantoate + beta-Alanine <=> Pantothenate. ATP + (R)-Pantoate + beta-Alanine <=> AMP + Diphosphate + Pantothenate (R02473, EC 6.3.2.1). Catalysed by pantoate--beta-alanine ligase: panC (KFK14_00645).

Entner-Doudoroff pathway, glucose-6P => glyceraldehyde-3P + pyruvate (module M00008, partly present)
(1) beta-D-Glucose 6-phosphate <=> D-Glucono-1,5-lactone 6-phosphate. Reaction R02736 (zwf), as in step 1 of module M00004.
(2) D-Glucono-1,5-lactone 6-phosphate <=> 6-Phospho-D-gluconate. Reaction R02035.
(3) 6-Phospho-D-gluconate <=> 2-Dehydro-3-deoxy-6-phospho-D-gluconate. 6-Phospho-D-gluconate <=> 2-Dehydro-3-deoxy-6-phospho-D-gluconate + H2O (R02036, EC 4.2.1.12). Catalysed by phosphogluconate dehydratase: edd (KFK14_14255).
(4) 2-Dehydro-3-deoxy-6-phospho-D-gluconate <=> D-Glyceraldehyde 3-phosphate + Pyruvate (R05605, EC 4.1.2.14). Catalysed by 2-dehydro-3-deoxyphosphogluconate aldolase / (4S)-4-hydroxy-2-oxoglutarate aldolase: eda (KFK14_14265).

Isoleucine biosynthesis, pyruvate => 2-oxobutanoate (module M00535, partly present)
(1) Pyruvate <=> (R)-2-Methylmalate. Reaction R07399.
(2) (R)-2-Methylmalate <=> 2-Methylmaleate. (R)-2-Methylmalate <=> 2-Methylmaleate + H2O (R03896, EC 4.2.1.35). Catalysed by 3-isopropylmalate/(R)-2-methylmalate dehydratase large subunit: KFK14_04610, KFK14_05010, leuC; 3-isopropylmalate/(R)-2-methylmalate dehydratase small subunit: leuD.
(3) 2-Methylmaleate <=> D-erythro-3-Methylmalate. 2-Methylmaleate + H2O <=> D-erythro-3-Methylmalate (R03898, EC 4.2.1.35). Catalysed by 3-isopropylmalate/(R)-2-methylmalate dehydratase large subunit: KFK14_04610, KFK14_05010, leuC; 3-isopropylmalate/(R)-2-methylmalate dehydratase small subunit: leuD.
(4) D-erythro-3-Methylmalate <=> 2-Oxobutanoate. 2-Oxobutanoate + CO2 + NADH + H+ <=> D-erythro-3-Methylmalate + NAD+ (R00994, EC 1.1.1.85). Catalysed by 3-isopropylmalate dehydrogenase: leuB.

Arginine succinyltransferase pathway, arginine => glutamate (module M00879, partly present)
(1) L-Arginine <=> N2-Succinyl-L-arginine. Succinyl-CoA + L-Arginine <=> CoA + N2-Succinyl-L-arginine (R00832, EC 2.3.1.109). Catalysed by arginine N-succinyltransferase: KFK14_08380.
(2) N2-Succinyl-L-arginine <=> N2-Succinyl-L-ornithine. N2-Succinyl-L-arginine + 2 H2O <=> N2-Succinyl-L-ornithine + CO2 + 2 Ammonia (R04189, EC 3.5.3.23). Catalysed by succinylarginine dihydrolase: KFK14_08375.
(3) N2-Succinyl-L-ornithine <=> N-Succinyl-L-glutamate 5-semialdehyde. Reaction R04217.
(4) N-Succinyl-L-glutamate 5-semialdehyde <=> N-Succinyl-L-glutamate. N-Succinyl-L-glutamate 5-semialdehyde + NAD+ + H2O <=> N-Succinyl-L-glutamate + NADH + H+ (R05049, EC 1.2.1.71). Catalysed by succinylglutamic semialdehyde dehydrogenase: astD (KFK14_14335).
(5) N-Succinyl-L-glutamate <=> L-Glutamate. Reaction R00411.

Guanine ribonucleotide degradation, GMP => Urate (module M00959, partly present)
(1) GMP <=> Guanosine. GMP + H2O <=> Guanosine + Orthophosphate (R01227, EC 3.1.3.5). Catalysed by 5'/3'-nucleotidase: surE.
(2) Guanosine <=> Guanine. Guanosine + Orthophosphate <=> Guanine + alpha-D-Ribose 1-phosphate (R02147, EC 2.4.2.1). Catalysed by purine-nucleoside/S-methyl-5'-thioadenosine phosphorylase / adenosine deaminase: pgeF.
(3) Guanine <=> Xanthine. Reaction R01676.
(4) Xanthine <=> Urate. Reaction R02103 (KFK14_17470, KFK14_19145, KFK14_17465, KFK14_19150, KFK14_19155), as in step 7 of module M00958.

Thiamine salvage pathway, HMP/HET => TMP (module M00899, partly present)
(1) 5-(2-Hydroxyethyl)-4-methylthiazole <=> 4-Methyl-5-(2-phosphooxyethyl)thiazole. Reaction R04448.
(2) New starting compound: 4-Amino-5-hydroxymethyl-2-methylpyrimidine <=> 4-Amino-2-methyl-5-(phosphooxymethyl)pyrimidine. ATP + 4-Amino-5-hydroxymethyl-2-methylpyrimidine <=> ADP + 4-Amino-2-methyl-5-(phosphooxymethyl)pyrimidine (R03471, EC 2.7.1.49). Catalysed by hydroxymethylpyrimidine/phosphomethylpyrimidine kinase: KFK14_04160.
(3) 4-Amino-2-methyl-5-(phosphooxymethyl)pyrimidine <=> 4-Amino-5-hydroxymethyl-2-methylpyrimidine diphosphate. Reaction R04509 (KFK14_04160), as in step 7 of module M00127.
(4) 4-Amino-5-hydroxymethyl-2-methylpyrimidine diphosphate + 4-Methyl-5-(2-phosphooxyethyl)thiazole <=> Thiamin monophosphate. 4-Amino-5-hydroxymethyl-2-methylpyrimidine diphosphate + 4-Methyl-5-(2-phosphooxyethyl)thiazole <=> Diphosphate + Thiamin monophosphate (R03223, EC 2.5.1.3). Catalysed by thiamine-phosphate pyrophosphorylase: KFK14_00590, KFK14_12555.

UDP-MurNAc biosynthesis, anhMurNAc => UDP-MurNAc (module M00996, partly present)
(1) 1,6-Anhydro-N-acetyl-beta-muramate <=> N-Acetylmuramic acid 6-phosphate. ATP + 1,6-Anhydro-N-acetyl-beta-muramate + H2O <=> ADP + N-Acetylmuramic acid 6-phosphate (R12755, EC 2.7.1.170). Catalysed by anhydro-N-acetylmuramic acid kinase: KFK14_10480.
(2) N-Acetylmuramic acid 6-phosphate <=> N-Acetylmuramate. Reaction R11785.
(3) N-Acetylmuramate <=> N-Acetylmuramic acid alpha-1-phosphate. N-Acetylmuramate + ATP <=> N-Acetylmuramic acid alpha-1-phosphate + ADP (R11024, EC 2.7.1.221). Catalysed by N-acetylmuramate 1-kinase: KFK14_11665.
(4) N-Acetylmuramic acid alpha-1-phosphate <=> UDP-N-acetylmuramate. N-Acetylmuramic acid alpha-1-phosphate + UTP <=> UDP-N-acetylmuramate + Diphosphate (R11025, EC 2.7.7.99). Catalysed by N-acetyl-alpha-D-muramate 1-phosphate uridylyltransferase: KFK14_11670.

C10-C20 isoprenoid biosynthesis, bacteria (module M00364, partly present)
(1) Dimethylallyl diphosphate + Isopentenyl diphosphate <=> Geranyl diphosphate. Dimethylallyl diphosphate + Isopentenyl diphosphate <=> Diphosphate + Geranyl diphosphate (R01658, EC 2.5.1.1). Catalysed by farnesyl diphosphate synthase: KFK14_03920.
(2) Geranyl diphosphate + Isopentenyl diphosphate <=> trans,trans-Farnesyl diphosphate. Geranyl diphosphate + Isopentenyl diphosphate <=> Diphosphate + trans,trans-Farnesyl diphosphate (R02003, EC 2.5.1.10). Catalysed by farnesyl diphosphate synthase: KFK14_03920.
(3) trans,trans-Farnesyl diphosphate + Isopentenyl diphosphate <=> Geranylgeranyl diphosphate. Reaction R02061.

GABA biosynthesis, eukaryotes, putrescine => GABA (module M00135, partly present)
(1) Putrescine <=> N-Acetylputrescine. Reaction R01156.
(2) N-Acetylputrescine <=> N4-Acetylaminobutanal. N-Acetylputrescine + H2O + Oxygen <=> N4-Acetylaminobutanal + Ammonia + Hydrogen peroxide (R04025, EC 1.4.3.4). Catalysed by monoamine oxidase: KFK14_17910.
(3) N4-Acetylaminobutanal <=> 4-Acetamidobutanoate. N4-Acetylaminobutanal + NAD+ + H2O <=> 4-Acetamidobutanoate + NADH + H+ (R05050, EC 1.2.1.3). Catalysed by aldehyde dehydrogenase (NAD+): KFK14_04675, KFK14_18895.
(4) 4-Acetamidobutanoate <=> 4-Aminobutanoate. Reaction R01987.

Lutein biosynthesis, plants, lycopene => lutein (module M01040, partly present)
(1) Lycopene <=> delta-Carotene. Reaction R06963.
(2) delta-Carotene <=> alpha-Carotene (R06962, EC 5.5.1.19). Catalysed by lycopene beta-cyclase: crtY.
(3) alpha-Carotene <=> Zeinoxanthin. alpha-Carotene + 2 Reduced ferredoxin + H+ + Oxygen <=> Zeinoxanthin + 2 Oxidized ferredoxin + H2O (R07530, EC 1.14.15.24). Catalysed by beta-carotene 3-hydroxylase: KFK14_03410.
(4) Zeinoxanthin <=> Lutein. Reaction R07531.

Further reactions
(25R)-3alpha,7alpha,12alpha-Trihydroxy-5beta-cholestan-26-oyl-CoA <=> (25S)-3alpha,7alpha,12alpha-Trihydroxy-5beta-cholestan-26-oyl-CoA (R08734, EC 5.1.99.4). Catalysed by alpha-methylacyl-CoA racemase: KFK14_05385.
(25R)-3alpha,7alpha-Dihydroxy-5beta-cholestanoyl-CoA <=> (25S)-3alpha,7alpha-Dihydroxy-5beta-cholestanoyl-CoA (R08739, EC 5.1.99.4). Catalysed by alpha-methylacyl-CoA racemase: KFK14_05385.
Delta7-Avenasterol <=> 5-Dehydroavenasterol. Delta7-Avenasterol + 2 Ferrocytochrome b5 + Oxygen + 2 H+ <=> 5-Dehydroavenasterol + 2 Ferricytochrome b5 + 2 H2O (R07486, EC 1.14.19.20). Catalysed by Delta7-sterol 5-desaturase: KFK14_00390.
Episterol <=> 5-Dehydroepisterol. Episterol + 2 Ferrocytochrome b5 + Oxygen + 2 H+ <=> 5-Dehydroepisterol + 2 Ferricytochrome b5 + 2 H2O (R07491, EC 1.14.19.20). Catalysed by Delta7-sterol 5-desaturase: KFK14_00390.
3-Hydroxypropionyl-CoA <=> Propenoyl-CoA. 3-Hydroxypropionyl-CoA <=> Propenoyl-CoA + H2O (R03045, EC 4.2.1.17). Catalysed by enoyl-CoA hydratase: KFK14_05635, KFK14_08350, KFK14_23795; 3-hydroxyacyl-CoA dehydrogenase / enoyl-CoA hydratase / 3-hydroxybutyryl-CoA epimerase: KFK14_16130.
3-Methylfumaryl-CoA <=> (3S)-Citramalyl-CoA. 3-Methylfumaryl-CoA + H2O <=> (3S)-Citramalyl-CoA (R09282, EC 4.2.1.153). Catalysed by 3-methylfumaryl-CoA hydratase: KFK14_04860.
Lathosterol <=> 7-Dehydrocholesterol. Lathosterol + 2 Ferrocytochrome b5 + Oxygen + 2 H+ <=> 7-Dehydrocholesterol + 2 Ferricytochrome b5 + 2 H2O (R07215, EC 1.14.19.20). Catalysed by Delta7-sterol 5-desaturase: KFK14_00390.
3-Oxo-OPC8-CoA <=> OPC6-CoA. OPC6-CoA + Acetyl-CoA <=> CoA + 3-Oxo-OPC8-CoA (R07891, EC 2.3.1.16). Catalysed by acetyl-CoA acyltransferase: KFK14_05630, KFK14_10735.
3-Oxo-OPC6-CoA <=> OPC4-CoA. OPC4-CoA + Acetyl-CoA <=> CoA + 3-Oxo-OPC6-CoA (R07895, EC 2.3.1.16). Catalysed by acetyl-CoA acyltransferase: KFK14_05630, KFK14_10735.
3-Oxo-OPC4-CoA <=> (+)-7-Isojasmonic acid CoA. (+)-7-Isojasmonic acid CoA + Acetyl-CoA <=> CoA + 3-Oxo-OPC4-CoA (R07899, EC 2.3.1.16). Catalysed by acetyl-CoA acyltransferase: KFK14_05630, KFK14_10735.
Acetoacetyl-CoA <=> (R)-3-Hydroxybutanoyl-CoA. (R)-3-Hydroxybutanoyl-CoA + NADP+ <=> Acetoacetyl-CoA + NADPH + H+ (R01977, EC 1.1.1.36). Catalysed by acetoacetyl-CoA reductase: phbB (KFK14_00250).
(2S)-Ethylmalonyl-CoA <=> (2R)-Ethylmalonyl-CoA (R09979, EC 5.1.99.1). Catalysed by methylmalonyl-CoA/ethylmalonyl-CoA epimerase: mce.
2-Oxoglutarate <=> L-Glutamate. L-Glutamate + NADP+ + H2O <=> 2-Oxoglutarate + Ammonia + NADPH + H+ (R00248, EC 1.4.1.13). Catalysed by glutamate synthase (NADPH) large chain: gltB (KFK14_18930); glutamate synthase (NADPH) small chain: KFK14_18935.
5'-Methylthioadenosine <=> 5-Methylthio-D-ribose. 5'-Methylthioadenosine + H2O <=> Adenine + 5-Methylthio-D-ribose (R01401, EC 3.2.2.9). Catalysed by adenosylhomocysteine nucleosidase: KFK14_12005, KFK14_15335.
5'-Methylthioadenosine <=> S-Methyl-5-thio-D-ribose 1-phosphate. 5'-Methylthioadenosine + Orthophosphate <=> Adenine + S-Methyl-5-thio-D-ribose 1-phosphate (R01402, EC 2.4.2.28). Catalysed by purine-nucleoside/S-methyl-5'-thioadenosine phosphorylase / adenosine deaminase: pgeF.
5-Oxopentanoate <=> Glutarate. 5-Oxopentanoate + NAD+ + H2O <=> Glutarate + NADH + H+ (R02401, EC 1.2.1.20). Catalysed by succinate-semialdehyde dehydrogenase / glutarate-semialdehyde dehydrogenase: KFK14_00755, KFK14_05985, KFK14_11880.
Hydroxypyruvate <=> D-Glycerate. D-Glycerate + NAD+ <=> Hydroxypyruvate + NADH + H+ (R01388, EC 1.1.1.26). Catalysed by glyoxylate reductase: KFK14_14300.
2-Phosphoglycolate <=> Glycolate. 2-Phosphoglycolate + H2O <=> Glycolate + Orthophosphate (R01334, EC 3.1.3.18). Catalysed by phosphoglycolate phosphatase: KFK14_02440, KFK14_06200.
Demethylmenaquinol <=> Menaquinol. Demethylmenaquinol + S-Adenosyl-L-methionine <=> Menaquinol + S-Adenosyl-L-homocysteine (R09736, EC 2.1.1.163). Catalysed by demethylmenaquinone methyltransferase / 2-methoxy-6-polyprenyl-1,4-benzoquinol methylase: KFK14_23725.
4-Methylbenzyl alcohol <=> p-Tolualdehyde. 4-Methylbenzyl alcohol + NAD+ <=> p-Tolualdehyde + NADH + H+ (R05282, EC 1.1.1.90). Catalysed by aryl-alcohol dehydrogenase: KFK14_22805.
2-Methylbenzyl alcohol <=> 2-Methylbenzaldehyde. 2-Methylbenzyl alcohol + NAD+ <=> 2-Methylbenzaldehyde + NADH + H+ (R05348, EC 1.1.1.90). Catalysed by aryl-alcohol dehydrogenase: KFK14_22805.
3-Methylbenzyl alcohol <=> 3-Methylbenzaldehyde. 3-Methylbenzyl alcohol + NAD+ <=> 3-Methylbenzaldehyde + NADH + H+ (R05347, EC 1.1.1.90). Catalysed by aryl-alcohol dehydrogenase: KFK14_22805.
(GlcA)2 (GlcN)1 (GlcNAc)1 (S)3 <=> (GlcA)2 (GlcN)1 (GlcNAc)1 (S)2. G13036 + H2O <=> G13037 + Sulfate (R07814, EC 3.10.1.1). Catalysed by N-sulfoglucosamine sulfohydrolase: KFK14_06730.
2-(1,2-Epoxy-1,2-dihydrophenyl)acetyl-CoA <=> 2-Oxepin-2(3H)-ylideneacetyl-CoA (R09837, EC 5.3.3.18). Catalysed by 2-(1,2-epoxy-1,2-dihydrophenyl)acetyl-CoA isomerase: KFK14_04825, KFK14_05625, KFK14_05685, KFK14_12330.
3-Oxo-5,6-dehydrosuberyl-CoA <=> 5-Carboxy-2-pentenoyl-CoA. 3-Oxo-5,6-dehydrosuberyl-CoA + CoA <=> 5-Carboxy-2-pentenoyl-CoA + Acetyl-CoA (R09839, EC 2.3.1.223). Catalysed by 2-(1,2-epoxy-1,2-dihydrophenyl)acetyl-CoA isomerase: KFK14_04825, KFK14_05625, KFK14_05685, KFK14_12330.
5-Carboxy-2-pentenoyl-CoA <=> (3S)-3-Hydroxyadipyl-CoA. 5-Carboxy-2-pentenoyl-CoA + H2O <=> (3S)-3-Hydroxyadipyl-CoA (R06942, EC 4.2.1.17). Catalysed by enoyl-CoA hydratase: KFK14_05635, KFK14_08350, KFK14_23795; 3-hydroxyacyl-CoA dehydrogenase / enoyl-CoA hydratase / 3-hydroxybutyryl-CoA epimerase: KFK14_16130.
(3S)-3-Hydroxyadipyl-CoA <=> 3-Oxoadipyl-CoA. (3S)-3-Hydroxyadipyl-CoA + NAD+ <=> 3-Oxoadipyl-CoA + NADH + H+ (R06941, EC 1.1.1.157, 1.1.1.35). Catalysed by 3-hydroxybutyryl-CoA dehydrogenase: KFK14_19860; 3-hydroxyacyl-CoA dehydrogenase / enoyl-CoA hydratase / 3-hydroxybutyryl-CoA epimerase: KFK14_16130.
3-Oxoadipyl-CoA <=> Succinyl-CoA. Succinyl-CoA + Acetyl-CoA <=> CoA + 3-Oxoadipyl-CoA (R00829, EC 2.3.1.16). Catalysed by acetyl-CoA acyltransferase: KFK14_05630, KFK14_10735.
Coproporphyrin III <=> Fe-coproporphyrin III. Fe-coproporphyrin III + 2 H+ <=> Coproporphyrin III + Fe2+ (R11329, EC 4.99.1.9). Catalysed by protoporphyrin/coproporphyrin ferrochelatase: KFK14_00255.
L-Galactose <=> L-Galactono-1,4-lactone. L-Galactose + NAD+ <=> L-Galactono-1,4-lactone + NADH + H+ (R07675, EC 1.1.1.122). Catalysed by D-threo-aldose 1-dehydrogenase: KFK14_05160.
Oxaloacetate <=> L-Aspartate. L-Aspartate + 2-Oxoglutarate <=> Oxaloacetate + L-Glutamate (R00355, EC 2.6.1.1). Catalysed by aspartate aminotransferase: KFK14_23590.
Glycine <=> 5-Aminolevulinate. Succinyl-CoA + Glycine <=> 5-Aminolevulinate + CoA + CO2 (R00830, EC 2.3.1.37). Catalysed by 5-aminolevulinate synthase: hemA (KFK14_14435).
Sirohydrochlorin <=> Siroheme. Siroheme + 2 H+ <=> Fe2+ + Sirohydrochlorin (R02864, EC 4.99.1.4). Catalysed by uroporphyrin-III C-methyltransferase / precorrin-2 dehydrogenase / sirohydrochlorin ferrochelatase: cobA, KFK14_17420.
N-Acetyl-L-citrulline <=> L-Citrulline. N-Acetyl-L-citrulline + H2O <=> Acetate + L-Citrulline (R09107, EC 3.5.1.16). Catalysed by acetylornithine deacetylase: argE, KFK14_04935.
Anthraniloyl-CoA <=> 2-Methylquinolin-4-ol. Anthraniloyl-CoA + 2 Malonyl-CoA <=> 2-Methylquinolin-4-ol + 3 CO2 + 3 CoA (R12049, EC 2.3.1.-). Catalysed by acyl carrier protein: KFK14_04005.
Indoleglycerol phosphate <=> Indole. Indoleglycerol phosphate <=> Indole + D-Glyceraldehyde 3-phosphate (R02340, EC 4.2.1.20). Catalysed by tryptophan synthase alpha chain: trpA; tryptophan synthase beta chain: trpB.
Acetate <=> Acetyl-CoA. ATP + Acetate + CoA <=> AMP + Diphosphate + Acetyl-CoA (R00235, EC 6.2.1.1). Catalysed by acetyl-CoA synthetase: KFK14_10860, acs (KFK14_17920).
L-Gulonate <=> L-Gulono-1,4-lactone. L-Gulono-1,4-lactone + H2O <=> L-Gulonate (R02933, EC 3.1.1.17). Catalysed by gluconolactonase: KFK14_05265, KFK14_06020, KFK14_10935.
2-Aminomuconate semialdehyde <=> 2-Aminomuconate. 2-Aminomuconate semialdehyde + NAD+ + H2O <=> 2-Aminomuconate + H+ + NADH (R03889, EC 1.2.1.32). Catalysed by aminomuconate-semialdehyde/2-hydroxymuconate-6-semialdehyde dehydrogenase: KFK14_16495.
5,10-Methylenetetrahydrofolate <=> 5-Methyltetrahydrofolate. 5-Methyltetrahydrofolate + NAD+ <=> 5,10-Methylenetetrahydrofolate + NADH + H+ (R07168, EC 1.5.1.54). Catalysed by methylenetetrahydrofolate reductase (NADH): metF (KFK14_03620).
2-trans,6-trans-Farnesal <=> Farnesoic acid. 2-trans,6-trans-Farnesal + NAD+ + H2O <=> Farnesoic acid + NADH + H+ (R08146, EC 1.2.1.3). Catalysed by aldehyde dehydrogenase (NAD+): KFK14_04675, KFK14_18895.
Maleamate <=> Maleic acid. Maleic acid + Ammonia <=> Maleamate + H2O (R03540, EC 3.5.1.107). Catalysed by maleamate amidohydrolase: KFK14_05030.
L-Threonine <=> 2-Oxobutanoate. L-Threonine <=> 2-Oxobutanoate + Ammonia (R00996, EC 4.3.1.19). Catalysed by threonine dehydratase: KFK14_11895, KFK14_14470, KFK14_14725.
S-Adenosyl-L-homocysteine <=> S-Ribosyl-L-homocysteine. S-Adenosyl-L-homocysteine + H2O <=> S-Ribosyl-L-homocysteine + Adenine (R00194, EC 3.2.2.9). Catalysed by adenosylhomocysteine nucleosidase: KFK14_12005, KFK14_15335.
L-Tryptophan <=> 7-Chloro-L-tryptophan. L-Tryptophan + FADH2 + Cl- + Oxygen + H+ <=> 7-Chloro-L-tryptophan + FAD + 2 H2O (R09570, EC 1.14.19.9). Catalysed by tryptophan 7-halogenase: KFK14_01990.
Ammonia <=> L-Glutamine. ATP + L-Glutamate + Ammonia <=> ADP + Orthophosphate + L-Glutamine (R00253, EC 6.3.1.2). Catalysed by glutamine synthetase: glnA (KFK14_18145).
Very-long-chain acyl-CoA <=> Very-long-chain alpha-carboxyacyl-CoA. ATP + Very-long-chain acyl-CoA + HCO3- <=> ADP + Orthophosphate + Very-long-chain alpha-carboxyacyl-CoA (R13256, EC 6.4.1.-). Catalysed by acetyl-CoA/propionyl-CoA/long-chain acyl-CoA carboxylase, biotin carboxylase, biotin carboxyl carrier protein: KFK14_05615.
(2R)-3-Sulfolactate <=> 3-Sulfopyruvate. (2R)-3-Sulfolactate + NAD+ <=> 3-Sulfopyruvate + NADH + H+ (R07136, EC 1.1.1.37). Catalysed by malate dehydrogenase: mdh.
Propanoyl-CoA <=> Propenoyl-CoA. Electron-transferring flavoprotein + Propanoyl-CoA <=> Reduced electron-transferring flavoprotein + Propenoyl-CoA (R04432, EC 1.3.8.1). Catalysed by butyryl-CoA dehydrogenase: KFK14_08225.
3-Oxopropanoate <=> Acetyl-CoA. 3-Oxopropanoate + CoA + NAD+ <=> Acetyl-CoA + CO2 + NADH + H+ (R00705, EC 1.2.1.18, 1.2.1.27). Catalysed by malonate-semialdehyde dehydrogenase (acetylating) / methylmalonate-semialdehyde dehydrogenase: KFK14_23775.
3-Oxopropanoate <=> Acetyl-CoA. 3-Oxopropanoate + CoA + NADP+ <=> Acetyl-CoA + CO2 + NADPH + H+ (R00706, EC 1.2.1.18). Catalysed by malonate-semialdehyde dehydrogenase (acetylating) / methylmalonate-semialdehyde dehydrogenase: KFK14_23775.
Palmitoyl-CoA <=> 3-Dehydrosphinganine. Palmitoyl-CoA + L-Serine <=> 3-Dehydrosphinganine + CoA + CO2 (R01281, EC 2.3.1.50). Catalysed by serine palmitoyltransferase: KFK14_04000.
2,3-Dihydroxy-p-cumate <=> 2-Hydroxy-3-carboxy-6-oxo-7-methylocta-2,4-dienoate. 2,3-Dihydroxy-p-cumate + Oxygen <=> 2-Hydroxy-3-carboxy-6-oxo-7-methylocta-2,4-dienoate (R05248, EC 1.13.11.-). Catalysed by 2,3-dihydroxy-p-cumate/2,3-dihydroxybenzoate 3,4-dioxygenase: KFK14_16500.
2-Hydroxy-3-carboxy-6-oxo-7-methylocta-2,4-dienoate <=> 2-Hydroxy-6-oxo-7-methylocta-2,4-dienoate. 2-Hydroxy-3-carboxy-6-oxo-7-methylocta-2,4-dienoate <=> 2-Hydroxy-6-oxo-7-methylocta-2,4-dienoate + CO2 (R05377, EC 4.1.1.-). Catalysed by HCOMODA/2-hydroxy-3-carboxy-muconic semialdehyde decarboxylase: KFK14_16505.
Acetoacetate <=> (R)-3-Hydroxybutanoate. (R)-3-Hydroxybutanoate + NAD+ <=> Acetoacetate + NADH + H+ (R01361, EC 1.1.1.30). Catalysed by 3-hydroxybutyrate dehydrogenase: KFK14_05235, KFK14_05885, KFK14_06410.
L-Serine <=> Pyruvate. L-Serine <=> Pyruvate + Ammonia (R00220, EC 4.3.1.17, 4.3.1.19). Catalysed by L-serine dehydratase: KFK14_18175; threonine dehydratase: KFK14_11895, KFK14_14470, KFK14_14725.
3-Aminopropanal <=> beta-Alanine. 3-Aminopropanal + NAD+ + H2O <=> beta-Alanine + NADH + H+ (R00904, EC 1.2.1.3). Catalysed by aldehyde dehydrogenase (NAD+): KFK14_04675, KFK14_18895.
8-Amino-7-(carboxyamino)nonanoate <=> Dethiobiotin. 8-Amino-7-(carboxyamino)nonanoate + ATP <=> Dethiobiotin + ADP + Orthophosphate (R12934, EC 6.3.3.3). Catalysed by dethiobiotin synthetase: KFK14_03895, bioD.
D-Glucose 1-phosphate <=> CDP-glucose. CTP + D-Glucose 1-phosphate <=> Diphosphate + CDP-glucose (R00956, EC 2.7.7.33). Catalysed by glucose-1-phosphate cytidylyltransferase: rfbF (KFK14_18045).
L-Histidine <=> Hercynine. L-Histidine + 3 S-Adenosyl-L-methionine + H+ <=> Hercynine + 3 S-Adenosyl-L-homocysteine (R01169, EC 2.1.1.44). Catalysed by L-histidine Nalpha-methyltransferase: egtD (KFK14_19870).
